1496.3082.PATRIC.KEGGprot.bhi (csbl/cdifficile_diet_interactions): Aminobenzoate degradation
Organism: an organism or community that the file does not name
4 reactions and 8 genes.
The model file names no subsystems; reactions are grouped by the subsystem or pathway that their identifiers have in BiGG, VMH, KEGG or MetaCyc, so a group may be only a fragment of its pathway.
Gene identifiers with a prefix, such as fbt:D770_25305, appear to be sequence matches in KEGG and can belong to other species.

reaction | equation | compartment | EC | gene rule | PMID
Acylamide aminohydrolase | Benzamide + H2O → NH3 + Benzoate | cytosol | 3.5.1.4 | fbt:D770_25305 or vei:Veis_0353 or lagg:B0E33_10030 | -
Nitrile aminohydrolase | Cyanobenzene + 2 H2O ⇌ NH3 + Benzoate | cytosol | 3.5.5.1 | cdf:CD630_28420 or lrs:PX52LOC_04805 | -
4-Hydroxybenzoate Carboxy-Lyase (Phenol-Forming) | 4-Hydroxybenzoate + H+ → Phenol + CO2 | cytosol | 4.1.1.61 | din:Selin_2041 | -
3-hydroxy-5-oxohexanoyl-CoA:acetate CoA-transferase | 3-Hydroxy-5-oxohexanoate + Acetyl-CoA ⇌ 3-Hydroxy-5-oxohexanoyl-CoA + Acetate | cytosol | 2.8.3.-, 2.8.3.8 | cdf:CD630_26780 or cdc:CD196_2518 | -